# Bacterial secretion system - Escherichia coli UMNK88 (ETEC, porcine)
KEGG pathway eun03070
Organism: Escherichia coli UMNK88 (ETEC, porcine) (Prokaryotes > Bacteria > Enterobacteria > Escherichia)
Derived from the reference map by orthology, which does not show that the pathway is active here.
Class: Environmental Information Processing > Membrane transport

## Genes
* UMNK88_3788: conserved hypothetical protein [K12340]
* hlyD (UMNK88_pHly52): hemolysin secretion protein HlyD [K11003]
* hlyB (UMNK88_pHly51): hemolysin translocation ATP-binding protein HlyB [K11004]
* eprI (UMNK88_3547): type III secretion apparatus needle protein EprI [K03221]
* gspD (UMNK88_3717): general secretion pathway protein GspD [K02453]
* gspD (UMNK88_4086): general secretion pathway protein GspD [K02453]
* gspC (UMNK88_3718): general secretion pathway protein GspC [K02452]
* gspC (UMNK88_4085): general secretion pathway protein GspC [K02452]
* gspF (UMNK88_3715): general secretion pathway protein GspF [K02455]
* gspF (UMNK88_4088): general secretion pathway protein GspF [K02455]
* gspG (UMNK88_3714): general secretion pathway protein GspG [K02456]
* gspG (UMNK88_4089): general secretion pathway protein GspG [K02456]
* UMNK88_3713: general secretion pathway protein GspH [K02457]
* gspH (UMNK88_4090): general secretion pathway protein GspH [K02457]
* gspI (UMNK88_3712): general secretion pathway protein GspI [K02458]
* gspI (UMNK88_4091): general secretion pathway protein GspI [K02458]
* gspJ (UMNK88_3711): general secretion pathway protein GspJ [K02459]
* gspJ (UMNK88_4092): general secretion pathway protein GspJ [K02459]
* UMNK88_3710: general secretion pathway protein GspK [K02460]
* UMNK88_4093: general secretion pathway protein GspK [K02460]
* gspL (UMNK88_3709): general secretion pathway protein GspL [K02461]
* gspL (UMNK88_4094): general secretion pathway protein GspL [K02461]
* UMNK88_3708: general secretion pathway protein [K02462]
* UMNK88_4095: general secretion pathway protein GspM [K02462]
* gspE (UMNK88_3716): general secretory pathway protein GspE [K02454; EC 7.4.2.8]
* gspE (UMNK88_4087): general secretory pathway protein GspE [K02454; EC 7.4.2.8]
* pilQ (UMNK88_pIncI180): IncI1 conjugal transfer protein PilQ [K02454; EC 7.4.2.8]
* UMNK88_4096: type 4 prepilin-like proteins leader peptide-processing enzyme [K02464; EC 3.4.23.43, 2.1.1.-]
* pilU (UMNK88_pIncI176): IncI1 conjugal transfer prepilin peptidase PilU [K02464; EC 3.4.23.43, 2.1.1.-]
* secD (UMNK88_458): protein-export membrane protein SecD [K03072]
* secF (UMNK88_459): preprotein translocase subunit SecF [K03074]
* secE (UMNK88_4821): preprotein translocase subunit SecE [K03073]
* secG (UMNK88_3936): preprotein translocase subunit SecG [K03075]
* secY (UMNK88_4060): preprotein translocase subunit SecY [K03076]
* yajC (UMNK88_457): preprotein translocase YajC [K03210]
* UMNK88_4515: inner membrane protein OxaA [K03217]
* secA (UMNK88_98): preprotein translocase SecA [K03070; EC 7.4.2.8]
* UMNK88_97: secretion monitor protein SecM [K13301]
* ftsY (UMNK88_4234): signal recognition particle-docking protein FtsY [K03110]
* secB (UMNK88_4396): protein-export chaperone SecB [K03071]
* ffh (UMNK88_3263): signal recognition particle protein [K03106; EC 3.6.5.4]
* tatA (UMNK88_4666): twin arginine-targeting protein translocase protein TatA [K03116]
* tatB (UMNK88_4667): twin arginine-targeting protein translocase TatB [K03117]
* tatC (UMNK88_4668): twin arginine-targeting protein translocase TatC [K03118]
* tatA (UMNK88_662): sec-independent translocase TatA [K03425]
* UMNK88_597: conserved hypothetical protein [K11904]
* UMNK88_247: type IV secretion protein VgrG [K11904]
* UMNK88_1861: conserved hypothetical protein [K11904]
* UMNK88_244: conserved hypothetical protein [K11903]
* UMNK88_235: conserved hypothetical protein [K11906]
* UMNK88_228: type VI secretion protein IcmF/conserved hypothetical protein, putative macrophage toxin [K11891]
* UMNK88_233: conserved hypothetical protein [K11892]
* clpB (UMNK88_232): ATP-dependent chaperone protein ClpB [K11907]
